A KEGG organism pathway
Organism: Campylobacter jejuni RM1221 (Prokaryotes > Bacteria > Campylobacterota > Campylobacter)
Genes are placed on KEGG's reference pathway by orthology. The organism may not use every step.

[Reaction sequence 1 (genes listed for only part of it)]
1) Sulfur-carrier protein => Adenylyl-[sulfur-carrier protein]. Sulfur-carrier protein + ATP <=> Adenylyl-[sulfur-carrier protein] + Diphosphate (R07459, EC 2.7.7.73). Catalysed by sulfur carrier protein ThiS adenylyltransferase: thiF (CJE1190).
2) Adenylyl-[sulfur-carrier protein] => Thiocarboxy-[sulfur-carrier protein]. Reaction R07461. No gene is listed for this step.
3) New starting compound: L-Tyrosine => Iminoglycine. L-Tyrosine + S-Adenosyl-L-methionine + Reduced acceptor <=> Iminoglycine + 4-Cresol + 5'-Deoxyadenosine + L-Methionine + Acceptor (R10246, EC 4.1.99.19). Catalysed by 2-iminoacetate synthase: thiH (CJE1188).
4) 1-Deoxy-D-xylulose 5-phosphate + Iminoglycine + Thiocarboxy-[sulfur-carrier protein] => 2-[(2R,5Z)-2-Carboxy-4-methylthiazol-5(2H)-ylidene]ethyl phosphate. 1-Deoxy-D-xylulose 5-phosphate + Iminoglycine + Thiocarboxy-[sulfur-carrier protein] <=> 2-[(2R,5Z)-2-Carboxy-4-methylthiazol-5(2H)-ylidene]ethyl phosphate + Sulfur-carrier protein + 2 H2O (R10247, EC 2.8.1.10). Catalysed by thiazole synthase: thiG (CJE1189).
5) 2-[(2R,5Z)-2-Carboxy-4-methylthiazol-5(2H)-ylidene]ethyl phosphate => 2-(2-Carboxy-4-methylthiazol-5-yl)ethyl phosphate. Reaction R09977. No gene is listed for this step.
6) New starting compound: Aminoimidazole ribotide => 4-Amino-2-methyl-5-(phosphooxymethyl)pyrimidine. Aminoimidazole ribotide + S-Adenosyl-L-methionine <=> 4-Amino-2-methyl-5-(phosphooxymethyl)pyrimidine + 5'-Deoxyadenosine + L-Methionine + Formate + CO (R03472, EC 4.1.99.17). Catalysed by phosphomethylpyrimidine synthase: thiC (CJE0503).
7) 4-Amino-2-methyl-5-(phosphooxymethyl)pyrimidine => 4-Amino-5-hydroxymethyl-2-methylpyrimidine diphosphate. ATP + 4-Amino-2-methyl-5-(phosphooxymethyl)pyrimidine <=> ADP + 4-Amino-5-hydroxymethyl-2-methylpyrimidine diphosphate (R04509, EC 2.7.4.7). Catalysed by hydroxymethylpyrimidine/phosphomethylpyrimidine kinase: thiD (CJE1225).
8) 4-Amino-5-hydroxymethyl-2-methylpyrimidine diphosphate + 2-(2-Carboxy-4-methylthiazol-5-yl)ethyl phosphate => Thiamin monophosphate. 4-Amino-5-hydroxymethyl-2-methylpyrimidine diphosphate + 2-(2-Carboxy-4-methylthiazol-5-yl)ethyl phosphate <=> Thiamin monophosphate + Diphosphate + CO2 (R10712, EC 2.5.1.3). Catalysed by thiamine-phosphate pyrophosphorylase: thiE (CJE1224), CJE1187.
9) Thiamin monophosphate => Thiamin diphosphate. ATP + Thiamin monophosphate <=> ADP + Thiamin diphosphate (R00617, EC 2.7.4.16). Catalysed by thiamine-monophosphate kinase: CJE1632.

[Reaction sequence 2 (genes listed for only part of it)]
1) 5-(2-Hydroxyethyl)-4-methylthiazole => 4-Methyl-5-(2-phosphooxyethyl)thiazole. Reaction R04448. No gene is listed for this step.
2) New starting compound: 4-Amino-5-hydroxymethyl-2-methylpyrimidine => 4-Amino-2-methyl-5-(phosphooxymethyl)pyrimidine. ATP + 4-Amino-5-hydroxymethyl-2-methylpyrimidine <=> ADP + 4-Amino-2-methyl-5-(phosphooxymethyl)pyrimidine (R03471, EC 2.7.1.49). Catalysed by hydroxymethylpyrimidine/phosphomethylpyrimidine kinase: thiD.
3) 4-Amino-2-methyl-5-(phosphooxymethyl)pyrimidine => 4-Amino-5-hydroxymethyl-2-methylpyrimidine diphosphate. Reaction R04509 (thiD), as in step 7 of reaction sequence 1.
4) 4-Amino-5-hydroxymethyl-2-methylpyrimidine diphosphate + 4-Methyl-5-(2-phosphooxyethyl)thiazole => Thiamin monophosphate. 4-Amino-5-hydroxymethyl-2-methylpyrimidine diphosphate + 4-Methyl-5-(2-phosphooxyethyl)thiazole <=> Diphosphate + Thiamin monophosphate (R03223, EC 2.5.1.3). Catalysed by thiamine-phosphate pyrophosphorylase: thiE, CJE1187.

[Further reactions]
  Thiamin diphosphate => Thiamin triphosphate. Thiamin diphosphate + ADP <=> Thiamin triphosphate + AMP (R11319, EC 2.7.4.3). Catalysed by adenylate kinase: adk (CJE0742).
  Thiamine => 4-Amino-5-hydroxymethyl-2-methylpyrimidine + 5-(2-Hydroxyethyl)-4-methylthiazole. Thiamine + H2O <=> 4-Amino-5-hydroxymethyl-2-methylpyrimidine + 5-(2-Hydroxyethyl)-4-methylthiazole + H+ (R02133, EC 3.5.99.2). Catalysed by thiaminase (transcriptional activator TenA): CJE0491.
  4-Amino-5-aminomethyl-2-methylpyrimidine => 4-Amino-5-hydroxymethyl-2-methylpyrimidine. 4-Amino-5-aminomethyl-2-methylpyrimidine + H2O <=> 4-Amino-5-hydroxymethyl-2-methylpyrimidine + Ammonia (R09993, EC 3.5.99.2). Catalysed by thiaminase (transcriptional activator TenA): CJE0491.
  D-Glyceraldehyde 3-phosphate + Pyruvate => 1-Deoxy-D-xylulose 5-phosphate. Pyruvate + D-Glyceraldehyde 3-phosphate <=> 1-Deoxy-D-xylulose 5-phosphate + CO2 (R05636, EC 2.2.1.7). Catalysed by 1-deoxy-D-xylulose-5-phosphate synthase: dxs (CJE0366).
  [Enzyme]-cysteine + L-Cysteine => [Enzyme]-S-sulfanylcysteine. [Enzyme]-cysteine + L-Cysteine <=> [Enzyme]-S-sulfanylcysteine + L-Alanine (R07460, EC 2.8.1.7). Catalysed by cysteine desulfurase: CJE0291.

This pathway is Thiamine metabolism - Campylobacter jejuni RM1221.
KEGG pathway cjr00730
Class: Metabolism > Metabolism of cofactors and vitamins
